Pathway: Biosynthesis of cofactors - Candidatus Levibacter sp. Uisw_134_01
KEGG pathway levi01240
Organism: Candidatus Levibacter sp. Uisw_134_01 (Prokaryotes > Bacteria > Alphaproteobacteria > Levibacter)
Genes are placed on KEGG's reference pathway by orthology. The organism may not use every step.
Only part of this genome's gene assignments is listed here.
Class: Pathway map

[Reactions]
* GTP => 2,5-Diamino-6-(5-phospho-D-ribosylamino)pyrimidin-4(3H)-one. GTP + 4 H2O <=> Formate + 2,5-Diamino-6-(5-phospho-D-ribosylamino)pyrimidin-4(3H)-one + 2 Orthophosphate (R00425, EC 3.5.4.25). Catalysed by 3,4-dihydroxy 2-butanone 4-phosphate synthase / GTP cyclohydrolase II: ribB (ABXT66_05195).
* D-Ribulose 5-phosphate => L-3,4-Dihydroxybutan-2-one 4-phosphate. D-Ribulose 5-phosphate <=> L-3,4-Dihydroxybutan-2-one 4-phosphate + Formate (R07281, EC 4.1.99.12). Catalysed by 3,4-dihydroxy 2-butanone 4-phosphate synthase / GTP cyclohydrolase II: ribB.
